AGORA 1.03 Bacillus endophyticus 2102: Purine synthesis
Organism: Bacillus endophyticus 2102
12 reactions and 15 genes.

1. adenylsuccinate lyase, EC 4.3.2.2
   N6-(1,2-Dicarboxyethyl)-AMP <-> AMP + Fumarate  (cytosol)
   Genes: 1196029.3.peg.4689

2. adenylosuccinate lyase, EC 4.3.2.2
   (S)-2-[5-Amino-1-(5-phospho-D-ribosyl)imidazole-4-carboxamido]succinate <-> 5-Amino-1-(5-Phospho-D-ribosyl)imidazole-4-carboxamide + Fumarate  (cytosol)
   Genes: 1196029.3.peg.4689

3. Phosphoribosylaminoimidazolecarboxamide Formyltransferase, EC 2.1.2.3
   10-Formyltetrahydrofolate + 5-Amino-1-(5-Phospho-D-ribosyl)imidazole-4-carboxamide <-> 5-Formamido-1-(5-phospho-D-ribosyl)imidazole-4-carboxamide + 5,6,7,8-Tetrahydrofolate  (cytosol)
   Genes: 1196029.3.peg.2231 or 1196029.3.peg.4697

4. IMP Cyclohydrolase, EC 2.1.2.3, 3.5.4.10
   H2O + IMP <-> 5-Formamido-1-(5-phospho-D-ribosyl)imidazole-4-carboxamide  (cytosol)
   Genes: 1196029.3.peg.2231 or 1196029.3.peg.4697

5. Glutamine Phosphoribosyldiphosphate Amidotransferase, EC 2.4.2.14
   L-glutamine + H2O + 5-Phospho-alpha-D-ribose 1-diphosphate -> L-glutamate(1-) + Diphosphate + 5-Phospho-beta-D-ribosylamine  (cytosol)
   Genes: 1196029.3.peg.4694

6. phosphoribosylglycinamide synthetase
   ATP + Glycine + 5-Phospho-beta-D-ribosylamine -> ADP + N1-(5-Phospho-D-ribosyl)glycinamide + H+ + phosphate  (cytosol)
   Genes: 1196029.3.peg.4698

7. phosphoribosylglycinamide formyltransferase, irreversible
   10-Formyltetrahydrofolate + N1-(5-Phospho-D-ribosyl)glycinamide -> N2-Formyl-N1-(5-phospho-D-ribosyl)glycinamide + H+ + 5,6,7,8-Tetrahydrofolate  (cytosol)
   Genes: 1196029.3.peg.4696 or 1196029.3.peg.4954

8. Phosphoribosylformylglycinamidine Synthase, EC 6.3.5.3
   ATP + N2-Formyl-N1-(5-phospho-D-ribosyl)glycinamide + L-glutamine + H2O -> ADP + 2-(Formamido)-N1-(5-phospho-D-ribosyl)acetamidine + L-glutamate(1-) + H+ + phosphate  (cytosol)
   Genes: 1196029.3.peg.4691 or 1196029.3.peg.4692 or 1196029.3.peg.4693

9. phosphoribosylaminoimidazole synthase, EC 6.3.3.1
   ATP + 2-(Formamido)-N1-(5-phospho-D-ribosyl)acetamidine -> ADP + 5-amino-1-(5-phospho-D-ribosyl)imidazole + 2 H+ + phosphate  (cytosol)
   Genes: 1196029.3.peg.4695

10. Phosphoribosylaminoimidazole carboxylase
   5-amino-1-(5-phospho-D-ribosyl)imidazole + ATP + Bicarbonate -> 5-amino-1-(5-phospho-D-ribosyl)imidazole-4-carboxylate + ADP + H+ + phosphate  (cytosol)
   Genes: 1196029.3.peg.4687 or 1196029.3.peg.4688

11. phosphoribosylaminoimidazolesuccinocarboxamide synthase, EC 6.3.2.6
   5-amino-1-(5-phospho-D-ribosyl)imidazole-4-carboxylate + L-aspartate(1-) + ATP -> (S)-2-[5-Amino-1-(5-phospho-D-ribosyl)imidazole-4-carboxamido]succinate + ADP + H+ + phosphate  (cytosol)
   Genes: 1196029.3.peg.4690

12. GAR transformylase-T, EC 2.1.2, 2.1.2.-
   ATP + Formate + N1-(5-Phospho-D-ribosyl)glycinamide -> ADP + N2-Formyl-N1-(5-phospho-D-ribosyl)glycinamide + H+ + phosphate  (cytosol)
   Genes: g.25385.CDS.4708

Genes: 1196029.3.peg.4689, 1196029.3.peg.2231, 1196029.3.peg.4697, 1196029.3.peg.4687, 1196029.3.peg.4688, 1196029.3.peg.4696, 1196029.3.peg.4954, g.25385.CDS.4708, 1196029.3.peg.4694, 1196029.3.peg.4698, 1196029.3.peg.4695, 1196029.3.peg.4690, 1196029.3.peg.4691, 1196029.3.peg.4692, 1196029.3.peg.4693